Lactobacillus amylolyticus DSM 11664 (Tjmoutinho/Lactobacillus): Alanine, aspartate and glutamate metabolism
Organism: Lactobacillus amylolyticus DSM 11664
7 reactions and 5 genes.
The model file names no subsystems; reactions are grouped by the subsystem or pathway that their identifiers have in BiGG, VMH, KEGG or MetaCyc, so a group may be only a fragment of its pathway.

- H2O + NADP + 4-Oxobutanoate → NADPH + Succinate + 2 H+ in the cytosol. Succinate-semialdehyde:NADP+ oxidoreductase (EC 1.2.1.16, 1.2.1.79), encoded by 585524_._9_._peg_._1153.
- ATP + NH3 + L-Aspartate → PPi + AMP + 2 H+ + L-Asparagine in the cytosol. L-Aspartate:ammonia ligase (AMP-forming) (EC 6.3.1.1, 6.3.5.4), encoded by 585524_._9_._peg_._1183.
- H2O + NAD + 4-Oxobutanoate → NADH + Succinate + 2 H+ in the cytosol. Succinate-semialdehyde:NAD+ oxidoreductase (EC 1.2.1.16, 1.2.1.24), encoded by 585524_._9_._peg_._1153.
- H2O + 2 ATP + CO2 + NH3 ⇌ 2 ADP + Phosphate + 3 H+ + Carbamoylphosphate in the cytosol. Carbon-dioxide:ammonia ligase (ADP-forming,carbamate-phosphorylating) (EC 6.3.4.16, 6.3.4.16-), encoded by 585524_._9_._peg_._26.
- H2O + ATP + L-Aspartate + L-Glutamine → PPi + AMP + L-Glutamate + 2 H+ + L-Asparagine in the cytosol. L-aspartate:L-glutamine amido-ligase (AMP-forming) (EC 6.3.5.4), encoded by 585524_._9_._peg_._1670.
- ATP + NH3 + L-Glutamate → ADP + Phosphate + L-Glutamine + H+ in the cytosol. L-Glutamate:ammonia ligase (ADP-forming) (EC 6.3.1.2), encoded by 585524_._9_._peg_._1013.
- NADP + 2 L-Glutamate → NADPH + 2-Oxoglutarate + L-Glutamine + H+ in the cytosol. L-Glutamate:NADP+ oxidoreductase (transaminating) (EC 1.4.1.13), no gene assigned.